EMBL GEMs Kosakonia sacchari SP1: Nitrogen metabolism
Organism: Kosakonia sacchari SP1
11 reactions and 8 genes.
The model file names no subsystems; reactions are grouped by the subsystem or pathway that their identifiers have in BiGG, VMH, KEGG or MetaCyc, so a group may be only a fragment of its pathway.

1. 4-(2-Aminoethyl)-1,2-benzenediol:oxygen oxidoreductase(deaminating)(flavin-containing) (42A12BOOXpp), EC 1.4.99.4
   Dopamine + H2O + O2 => 3,4-Dihydroxyphenylacetaldehyde + Hydrogen peroxide + Ammonium  (periplasm)

2. Allantoinase (ALLTN), EC 3.5.2.5
   Allantoin + H2O => Allantoate + H+  (cytosol)
   Genes: puuE [WP_017458729_1]

3. Carbamate kinase (CBMKr), EC 2.7.2.2
   ATP + CO2 + Ammonium <=> ADP + Carbamoyl phosphate + 2 H+  (cytosol)
   Genes: arcC [WP_017459082_1]

4. Cyanate aminohydrolase (CYNTAH), EC 4.2.1.104
   Cyanate + 3 H+ + Bicarbonate => 2 CO2 + Ammonium  (cytosol)

5. GLYCL 2 (GLYCL_2), EC 2.1.2.10
   CO2 + 5,10-Methylenetetrahydrofolate + NADH + Ammonium => Glycine + NAD+ + 5,6,7,8-Tetrahydrofolate  (cytosol)
   Genes: C813_RS37520 [WP_017456247_1]

6. NADH:flavorubredoxin oxidoreductase (NHFRBO), EC 1.7.1.14
   H+ + NADH + 2 Nitric oxide => H2O + Nitrous oxide + NAD+  (cytosol)
   Genes: norW [WP_017459298_1] and norV [WP_017459299_1]

7. Nitric oxide dioxygenase (NODOx), EC 1.14.12.17
   NADH + 2 Nitric oxide + 2 O2 => H+ + NAD+ + 2 Nitrate  (cytosol)
   Genes: hmpA [WP_017459022_1]

8. Ferredoxin-nitrate reductase (NAR_syn), EC 1.7.7.2
   2 H+ + Nitrate + 2 Reduced ferredoxin => H2O + Nitrite + 2 Oxidized ferredoxin  (cytosol)
   Genes: C813_RS27895 [WP_017459259_1]

9. Nitric oxide dioxygenase (NODOy), EC 1.14.12.17
   NADPH + 2 Nitric oxide + 2 O2 => H+ + NADP+ + 2 Nitrate  (cytosol)
   Genes: hmpA [WP_017459022_1]

10. Tyramine:oxygen oxidoreductase(deaminating)(flavin-containing) (periplasm) (TYROXDApp), EC 1.4.99.4
   H2O + O2 + Tyramine => 4-Hydroxyphenylacetaldehyde + Hydrogen peroxide + Ammonium  (periplasm)

11. Ureidoglycolate hydrolase (UGLYCH), EC 3.5.3.19
   2 H+ + H2O + (-)-Ureidoglycolate => CO2 + Glyoxylate + 2 Ammonium  (cytosol)
   Genes: C813_RS41310 [WP_017458763_1]